Lysine degradation - Acinetobacter sp. Z1
KEGG pathway acik00310
Organism: Acinetobacter sp. Z1 (Prokaryotes > Bacteria > other Gammaproteobacteria > Acinetobacter)
Derived from the reference map by orthology, which does not show that the pathway is active here.
Only part of this genome's gene assignments is listed here.
Class: Metabolism > Amino acid metabolism

## Reactions
Crotonoyl-CoA => (S)-3-Hydroxybutanoyl-CoA. (S)-3-Hydroxybutanoyl-CoA <=> Crotonoyl-CoA + H2O (R03026, EC 4.2.1.17). Catalysed by 3-hydroxyacyl-CoA dehydrogenase / enoyl-CoA hydratase / 3-hydroxybutyryl-CoA epimerase: NGC85_03300; 3-hydroxyacyl-CoA dehydrogenase / enoyl-CoA hydratase / 3-hydroxybutyryl-CoA epimerase / enoyl-CoA isomerase: fadB (NGC85_15245).
(S)-3-Hydroxybutanoyl-CoA <=> Acetoacetyl-CoA. (S)-3-Hydroxybutanoyl-CoA + NAD+ <=> Acetoacetyl-CoA + NADH + H+ (R01975, EC 1.1.1.35). Catalysed by 3-hydroxyacyl-CoA dehydrogenase / enoyl-CoA hydratase / 3-hydroxybutyryl-CoA epimerase: NGC85_03300; 3-hydroxyacyl-CoA dehydrogenase / enoyl-CoA hydratase / 3-hydroxybutyryl-CoA epimerase / enoyl-CoA isomerase: fadB.
[Dihydrolipoyllysine-residue succinyltransferase] S-glutaryldihydrolipoyllysine => Glutaryl-CoA. Glutaryl-CoA + Enzyme N6-(dihydrolipoyl)lysine <=> CoA + [Dihydrolipoyllysine-residue succinyltransferase] S-glutaryldihydrolipoyllysine (R02571, EC 2.3.1.61). Catalysed by 2-oxoglutarate dehydrogenase E2 component (dihydrolipoamide succinyltransferase): odhB (NGC85_04240).
Enzyme N6-(dihydrolipoyl)lysine => Enzyme N6-(lipoyl)lysine. Enzyme N6-(dihydrolipoyl)lysine + NAD+ <=> Enzyme N6-(lipoyl)lysine + NADH + H+ (R07618, EC 1.8.1.4). Catalysed by dihydrolipoyl dehydrogenase: lpdA (NGC85_04245).
